Path2Models BMID000000141798: Pentose and glucuronate interconversions
Organism: Colwellia psychrerythraea (strain 34H / ATCC BAA-681)
4 reactions and 13 genes.
The model assigns no subsystems; reactions are grouped by the KEGG pathway of their KEGG reaction, so a group may be only a fragment of its pathway. Arrows are two-way because the pipeline did not curate directions.

reaction | equation | compartment | EC | gene rule | PMID
D-Ribulose-5-phosphate 3-epimerase | D-xylulose 5-phosphate(2-) <=> D-ribulose 5-phosphate(2-) | intracellular | 5.1.3.1 | CPS_0479 or MetaCyc_GI48_479_MONOMER | -
UTP:alpha-D-glucose-1-phosphate uridylyltransferase | H(+) + diphosphate(3-) + UDP-D-glucose(2-) <=> H(+) + UTP (3-) + alpha-D-glucose 1-phosphate(2-) | intracellular | 2.7.7.9 | CPS_0593 or CPS_2107 or MetaCyc_GI48_593_MONOMER or MetaCyc_GI48_2107_MONOMER | -
UDP-glucose:NAD+ 6-oxidoreductase | H2O + UDP-D-glucose(2-) + 2 NAD(+) <=> 3 H(+) + 2 NADH(2-) + UDP-alpha-D-glucuronate(3-) | intracellular | 1.1.1.22 | CPS_0591 or MetaCyc_GI48_3644_MONOMER or MetaCyc_GI48_591_MONOMER | -
2,5-dioxopentanoate:NADP+ 5-oxidoreductase | H2O + NADP(+) + 2,5-dioxopentanoate <=> 2 H(+) + 2-oxoglutarate + NADPH | intracellular | 1.2.1.-, 1.2.1.26, 1.2.1.3 | CPS_1885 or CPS_3862 or CPS_4669 or MetaCyc_GI48_2023_MONOMER | -

Genes: CPS_0479, MetaCyc_GI48_479_MONOMER, CPS_0593, CPS_2107, MetaCyc_GI48_593_MONOMER, MetaCyc_GI48_2107_MONOMER, CPS_0591, MetaCyc_GI48_3644_MONOMER, MetaCyc_GI48_591_MONOMER, CPS_1885, CPS_3862, CPS_4669, MetaCyc_GI48_2023_MONOMER